Lactobacillus rhamnosus strain 906_LRHA (Tjmoutinho/Lactobacillus): Tryptophan metabolism
Organism: Lacticaseibacillus rhamnosus
4 reactions and 3 genes.
The model file names no subsystems; reactions are grouped by the subsystem or pathway that their identifiers have in BiGG, VMH, KEGG or MetaCyc, so a group may be only a fragment of its pathway.

1. rxn03366 (rxn03366_c), EC 1.2.1.-
   H2O + NADP + 5-(2'-Formylethyl)-4,6-dihydroxypicolinate <-> NADPH + 2 H+ + 5-(2'-Carboxyethyl)-4,6-dihydroxypicolinate  (cytosol)
   Genes: 47715__SBML_DOTrSBML_DOT__peg_._2300

2. rxn03365 (rxn03365_c), EC 1.2.1.-
   H2O + NAD + 5-(2'-Formylethyl)-4,6-dihydroxypicolinate <-> NADH + 2 H+ + 5-(2'-Carboxyethyl)-4,6-dihydroxypicolinate  (cytosol)
   Genes: 47715__SBML_DOTrSBML_DOT__peg_._2300

3. 2-oxoadipate dehydrogenase complex (rxn01418_c), EC 1.2.4.2, 1.8.1.4, 2.3.1.61
   NAD + CoA + H+ + 2-Oxoadipate <-> NADH + CO2 + Glutaryl-CoA  (cytosol)
   Genes: 47715__SBML_DOTrSBML_DOT__peg_._2402

4. Indole-3-acetamide amidohydrolase (rxn02222_c), EC 3.5.1.4
   H2O + Indole-3-acetamide -> NH3 + Indoleacetate  (cytosol)
   Genes: 47715__SBML_DOTrSBML_DOT__peg_._170

Genes: 47715__SBML_DOTrSBML_DOT__peg_._2300, 47715__SBML_DOTrSBML_DOT__peg_._2402, 47715__SBML_DOTrSBML_DOT__peg_._170